Inositol phosphate metabolism in Desulfovibrio africanus str. Walvis Bay
Subsystem of Path2Models BMID000000141461, a genome-scale metabolic model of Desulfovibrio africanus str. Walvis Bay. It holds 5 reactions and 3 genes.
The model assigns no subsystems; reactions are grouped by the KEGG pathway of their KEGG reaction, so a group may be only a fragment of its pathway. Arrows are two-way because the pipeline did not curate directions.

1. D-glyceraldehyde-3-phosphate aldose-ketose-isomerase, EC 5.3.1.1
   glycerone phosphate ⇌ D-glyceraldehyde 3-phosphate  (intracellular)
   Genes: Desaf_3084

2. 1D-myo-inositol-3-phosphate lyase (isomerizing), EC 5.5.1.4
   beta-D-glucose 6-phosphate(2-) ⇌ 1D-myo-inositol 3-phosphate(2-)  (intracellular)
   Genes: Desaf_1363

3. 1D-myo-Inositol 3-phosphate phosphohydrolase, EC 3.1.3.25
   H2O + 1D-myo-inositol 3-phosphate(2-) ⇌ myo-inositol + phosphate  (intracellular)
   Genes: Desaf_3088

4. 1D-myo-Inositol 4-phosphate phosphohydrolase, EC 3.1.3.25
   H2O + 1D-myo-inositol 4-phosphate(2-) ⇌ myo-inositol + phosphate  (intracellular)
   Genes: Desaf_3088

5. 1D-myo-Inositol 1-phosphate phosphohydrolase, EC 3.1.3.25
   H2O + 1D-myo-inositol 1-phosphate(2-) ⇌ myo-inositol + phosphate  (intracellular)
   Genes: Desaf_3088

Genes: Desaf_3084, Desaf_3088, Desaf_1363